One subsystem of SRR9220338.asm1 (Gibbons-Lab/2021_microbiome_course_data), a genome-scale metabolic model of an organism or community that the file does not name: 14 reactions and 20 genes.
The model file names no subsystems; reactions are grouped by the subsystem or pathway that their identifiers have in BiGG, VMH, KEGG or MetaCyc, so a group may be only a fragment of its pathway.

1. Alcohol dehydrogenase (butanol) NADP depnedent, EC 1.1.1.-, 1.1.1.1, 1.1.1.188, 1.1.1.2, 1.1.1.21
   Butanol + NADP+ => Butanal + H+ + NADPH  (cytosol)
   Genes: k141_58_2
   KEGG R03545; MetaNetX MNXR95729

2. Butanol synthase, EC 1.1.1.-
   Butanal + H+ + NADH <=> 1-Butanol + NAD+  (cytosol)
   Genes: k141_116_3 or k141_193_12 or k141_230_39 or k141_242_78 or k141_58_2 or k141_77_1
   Rhea 33199, 33200; KEGG R03544; MetaNetX MNXR95728

3. Butanol synthase (NADPH), EC 1.1.1.-, 1.1.1.1, 1.1.1.188, 1.1.1.2, 1.1.1.21
   Butanal + H+ + NADPH => 1-Butanol + NADP+  (cytosol)
   Genes: k141_228_11 or k141_58_2
   KEGG R03545; MetaNetX MNXR95729

4. 3-HYDROXYBUTYRATE-DEHYDROGENASE-RXN, EC 1.1.1.30
   (R)-3-Hydroxybutanoate + NAD+ <=> Acetoacetate + H+ + NADH  (cytosol)
   Genes: k141_158_23
   Rhea 20521, 20522; KEGG R01361; MetaNetX MNXR96232

5. BNOCA
   Butanoyl-CoA + H+ + NADPH => Butanal + CoA + NADP+  (cytosol)
   Genes: k141_58_2

6. Butyryl-coA reductase (NADH), EC 1.2.1.10, 1.2.1.57, 1.2.1.87
   Butanoyl-CoA + H+ + NADH => Butanal + CoA + NAD+  (cytosol)
   Genes: k141_58_2
   Rhea 22968, 22969; KEGG R01172; MetaNetX MNXR96320

7. R R  butanediol dehydrogenase, EC 1.1.1.4
   R R 2 3 Butanediol + NAD+ <=> R Acetoin + H+ + NADH  (cytosol)
   Genes: k141_123_82 or k141_156_47 or k141_159_32 or k141_176_54
   MetaNetX MNXR96327

8. Acetoin dehydrogenase, EC 1.1.1.303
   R Acetoin + NAD+ => Diacetyl + H+ + NADH  (cytosol)
   Genes: k141_158_23 or k141_242_78
   Rhea 22900, 22901; KEGG R02855; MetaNetX MNXR95419

9. ACTD_1
   Diacetyl + NADH + H+ => R Acetoin + NAD+  (cytosol)
   Genes: k141_233_52

10. Acetoin dehydrogenase
   R Acetoin + NADP+ => Diacetyl + H+ + NADPH  (cytosol)
   Genes: k141_158_23 or k141_242_78
   KEGG R02856; MetaNetX MNXR95421

11. SAOR
   Diacetyl + NADH + H+ => S-acetoin + NAD+  (cytosol)
   Genes: k141_233_52

12. AAAN
   Acetaldehyde + Acetyl-CoA + H+ + NADH <=> S-acetoin + CoA + NAD+  (cytosol)
   Genes: k141_20_6

13. HCO3 equilibration reaction, EC 4.2.1.1
   CO2 + H2O <=> H+ + Bicarbonate  (cytosol)
   Genes: k141_221_11 or k141_62_11 (can also be spontaneous)
   Rhea 10748, 10749; KEGG R00132, R10092; MetaNetX MNXR100482

14. HMGL_2
   Hydroxymethylglutaryl CoA => Acetoacetate + Acetyl-CoA  (cytosol)
   Genes: k141_107_13 or k141_122_5 or k141_270_75 or k141_95_91

Genes: k141_20_6, k141_158_23, k141_242_78, k141_233_52, k141_58_2, k141_123_82, k141_156_47, k141_159_32, k141_176_54, k141_116_3, k141_193_12, k141_230_39, k141_77_1, k141_228_11, k141_221_11, k141_62_11, k141_107_13, k141_122_5, k141_270_75, k141_95_91

Subsystem: Butanoate metabolism